Pathway: Glyoxylate and dicarboxylate metabolism - Clostridium sp. SY8519
KEGG pathway cls00630
Organism: Clostridium sp. SY8519 (Prokaryotes > Bacteria > Clostridia > Clostridium)
Genes are placed on KEGG's reference pathway by orthology. The organism may not use every step.
Class: Metabolism > Carbohydrate metabolism

[Reactions]
  Acetyl-CoA => Acetoacetyl-CoA. 2 Acetyl-CoA <=> CoA + Acetoacetyl-CoA (R00238, EC 2.3.1.9). Catalysed by acetyl-CoA C-acetyltransferase: PaaJ (CXIVA_00940), CXIVA_16790, CXIVA_14350, PaaJ (CXIVA_14550), CXIVA_10600.
  2-Phosphoglycolate => Glycolate. 2-Phosphoglycolate + H2O <=> Glycolate + Orthophosphate (R01334, EC 3.1.3.18). Catalysed by phosphoglycolate phosphatase: Gph (CXIVA_00380), CXIVA_20310, CXIVA_05090.
  Glycolate + Oxygen <=> Glyoxylate + Hydrogen peroxide (R00475, EC 1.1.3.15). Catalysed by glycolate dehydrogenase FAD-linked subunit: GlcD (CXIVA_16150), CXIVA_25860, GlcD (CXIVA_16130).
  Glycine => L-Serine. 5,10-Methylenetetrahydrofolate + Glycine + H2O <=> Tetrahydrofolate + L-Serine (R00945, EC 2.1.2.1). Catalysed by glycine hydroxymethyltransferase: GlyA (CXIVA_16750).
  Hydroxypyruvate => D-Glycerate. D-Glycerate + NAD+ <=> Hydroxypyruvate + NADH + H+ (R01388, EC 1.1.1.29). Catalysed by glycerate dehydrogenase: CXIVA_03870.
  Acetyl-CoA + Oxaloacetate <=> Citrate. Citrate + CoA <=> Acetyl-CoA + H2O + Oxaloacetate (R00351, EC 2.3.3.1, 2.3.3.5). Catalysed by citrate synthase: GltA (CXIVA_17350), GltA (CXIVA_05070).
  Citrate <=> cis-Aconitate. Citrate <=> cis-Aconitate + H2O (R01325, EC 4.2.1.3). Catalysed by aconitate hydratase: AcnA (CXIVA_08510).
  cis-Aconitate <=> Isocitrate. Isocitrate <=> cis-Aconitate + H2O (R01900, EC 4.2.1.3). Catalysed by aconitate hydratase: AcnA.
  Glycolaldehyde <=> Glycolate. Glycolaldehyde + NAD+ + H2O <=> Glycolate + NADH + H+ (R01333, EC 1.2.1.21). Catalysed by lactaldehyde dehydrogenase / glycolaldehyde dehydrogenase: PutA (CXIVA_16010).
  Glycolate => Glyoxylate. Glycolate + Acceptor <=> Glyoxylate + Reduced acceptor (R00476, EC 1.1.99.14). Catalysed by glycolate dehydrogenase FAD-linked subunit: GlcD, CXIVA_25860.
  Glycolate <=> Glyoxylate. Glycolate + NAD+ <=> Glyoxylate + NADH + H+ (R00717, EC 1.1.1.29). Catalysed by glycerate dehydrogenase: CXIVA_03870.
  L-Glutamate => L-Glutamine. ATP + L-Glutamate + Ammonia <=> ADP + Orthophosphate + L-Glutamine (R00253, EC 6.3.1.2). Catalysed by glutamine synthetase: CXIVA_03770, CXIVA_03800, CXIVA_13240.
  Hydroxypyruvate <=> 2-Hydroxy-3-oxopropanoate (R01394, EC 5.3.1.22). Catalysed by hydroxypyruvate isomerase: Hfi (CXIVA_15990).
  N-Formylderivatives => Formate. Formamide + H2O <=> Formate + Ammonia (R00524, EC 3.5.1.49). Catalysed by formamidase: CXIVA_01340.

[Compounds on the reference map, across all species]
Oxygen; CO2; Ammonia; Pyruvate; Acetyl-CoA; L-Glutamate; 2-Oxoglutarate; Hydrogen peroxide; Acetate; Oxaloacetate; Glycine; Succinate; Glyoxylate; Formate; L-Glutamine; L-Serine; Succinyl-CoA; Propanoyl-CoA; Glycerone phosphate; Butanoyl-CoA; (S)-Malate; Citrate; Glycolate; Hydroxypyruvate; 3-Phospho-D-glycerate; Oxalate; D-Glycerate; Glycolaldehyde; Isocitrate; Oxalyl-CoA; Acetoacetyl-CoA; cis-Aconitate; meso-Tartaric acid; 2-Phospho-D-glycerate; (S)-Methylmalonyl-CoA; Formyl-CoA; Crotonoyl-CoA; Pentanoyl-CoA; (R,R)-Tartaric acid; Dihydroxyfumarate; 2-Phosphoglycolate; 4-Hydroxy-2-oxoglutarate; 2-Hydroxy-3-oxopropanoate; D-Ribulose 1,5-bisphosphate; (R)-Methylmalonyl-CoA; Ethylene glycol; Mesaconate; 3-Ethylmalate; 3-Oxalomalate; 3-Propylmalate; Formyl phosphate; 2-Hydroxy-3-oxoadipate; 2-Hydroxy-3-oxosuccinate; trans-2,3-Epoxysuccinate; (R)-3-Hydroxybutanoyl-CoA; L-threo-3-Methylaspartate; L-Malyl-CoA; L-erythro-3-Methylmalyl-CoA; 2-Methylfumaryl-CoA; N-Formylderivatives; (2S)-Ethylmalonyl-CoA; (2S)-Methylsuccinyl-CoA; (2R)-Ethylmalonyl-CoA; D-Ribulose 1-phosphate

[Related pathways]
  Glycolysis / Gluconeogenesis; Citrate cycle (TCA cycle); Pentose phosphate pathway; Ascorbate and aldarate metabolism; Fatty acid degradation; Purine metabolism; Alanine, aspartate and glutamate metabolism; Glycine, serine and threonine metabolism; Pyruvate metabolism; Carbon fixation by Calvin cycle; Vitamin B6 metabolism; Nitrogen metabolism
